One subsystem of O_786 (SysBioChalmers/EnzymeConstrained_humanModels), a genome-scale metabolic model of Homo sapiens: 1747 reactions and 337 genes (part 2 of 9).

199. HMR_6048
   butyrate [extracellular] + L-lactate [cytosol] <-> butyrate [cytosol] + L-lactate [extracellular]
   Genes: SLC16A6 or SLC16A7 or SLC16A3 or SLC16A1 or SLC16A4 or SLC16A5
   Evidence: PMID 12739169

200. HMR_6051
   butyrate [cytosol] + retinoate [extracellular] <-> butyrate [extracellular] + retinoate [cytosol]
   Genes: SLC16A6 or SLC16A7 or SLC16A3 or SLC16A1 or SLC16A4 or SLC16A5
   Evidence: PMID 12739169

201. Butyrate Transport via Proton Symport, Reversible
   butyrate [extracellular] + H+ [extracellular] <-> butyrate [cytosol] + H+ [cytosol]
   Genes: SLC16A1
   Evidence: PMID 10510291, 11827462, 12739169, 7835905, 8476015, 9508842, 9649795, 9824713

202. Butyrate Mitochondrial Transport via Proton Symport, Reversible
   butyrate [cytosol] + H+ [cytosol] <-> H+ [mitochondria] + butyrate [mitochondria]
   Genes: SLC16A1

203. HMR_6044
   propanoate [cytosol] + retinoate [extracellular] <-> propanoate [extracellular] + retinoate [cytosol]
   Genes: SLC16A6 or SLC16A7 or SLC16A3 or SLC16A1 or SLC16A4 or SLC16A5
   Evidence: PMID 12739169

204. HMR_6017
   propanoate [cytosol] + pyruvate [extracellular] <-> propanoate [extracellular] + pyruvate [cytosol]
   Genes: SLC16A6 or SLC16A7 or SLC16A3 or SLC16A1 or SLC16A4 or SLC16A5
   Evidence: PMID 12739169

205. HMR_6042
   L-lactate [cytosol] + propanoate [extracellular] <-> L-lactate [extracellular] + propanoate [cytosol]
   Genes: SLC16A6 or SLC16A7 or SLC16A3 or SLC16A1 or SLC16A4 or SLC16A5
   Evidence: PMID 12739169

206. HMR_5998
   H+ [extracellular] + L-lactate [extracellular] -> H+ [cytosol] + L-lactate [cytosol]
   Genes: SLC16A6 or SLC16A7 or SLC16A3 or SLC16A1 or SLC16A4 or SLC16A5
   Evidence: PMID 12739169, 18305372

207. HMR_6018
   L-lactate [cytosol] + pyruvate [extracellular] <-> L-lactate [extracellular] + pyruvate [cytosol]
   Genes: SLC16A6 or SLC16A7 or SLC16A3 or SLC16A1 or SLC16A4 or SLC16A5
   Evidence: PMID 12739169

208. HMR_6049
   L-lactate [cytosol] + retinoate [extracellular] <-> L-lactate [extracellular] + retinoate [cytosol]
   Genes: SLC16A6 or SLC16A7 or SLC16A3 or SLC16A1 or SLC16A4 or SLC16A5
   Evidence: PMID 12739169

209. Transport of 15-Keto-Prostaglandin F2A, Lactate Antiport, EC 3.1.1.4
   L-lactate [extracellular] + 15-Keto-Prostaglandin F2A [cytosol] <-> L-lactate [cytosol] + 15-Keto-Prostaglandin F2A [extracellular]
   Evidence: PMID 11997326

210. HMR_5411
   H+ [cytosol] + L-lactate [cytosol] <-> H+ [mitochondria] + L-lactate [mitochondria]
   Genes: SLC16A1
   Evidence: PMID 12811560, 18305372

211. HMR_3007
   H+ [cytosol] + L-lactate [cytosol] <-> H+ [peroxisome] + L-lactate [peroxisome]
   Genes: SLC16A1
   Evidence: PMID 12739169, 18305372

212. HMR_4926
   H+ [cytosol] + pyruvate [cytosol] -> H+ [mitochondria] + pyruvate [mitochondria]
   Genes: MPC1 or MPC2
   Evidence: PMID 12739169, 18305372

213. HMR_4930
   H+ [cytosol] + pyruvate [cytosol] <-> H+ [peroxisome] + pyruvate [peroxisome]
   Genes: SLC16A6 or SLC16A7 or SLC16A3 or SLC16A1 or SLC16A4 or SLC16A5
   Evidence: PMID 12739169, 18305372

214. HMR_8670
   2 chloride [extracellular] + formate [cytosol] -> 2 chloride [cytosol] + formate [extracellular]
   Genes: SLC26A6

215. HMR_5990
   chloride [cytosol] + K+ [cytosol] -> chloride [extracellular] + K+ [extracellular]
   Genes: SLC12A7 or SLC12A4 or SLC12A6
   Evidence: PMID 12739168, 8663127

216. HMR_4956
   2 chloride [extracellular] + K+ [extracellular] + Na+ [extracellular] -> 2 chloride [cytosol] + K+ [cytosol] + Na+ [cytosol]
   Genes: SLC12A2
   Evidence: PMID 12739168, 8640224

217. HMR_5454
   chloride [extracellular] + 2 Na+ [extracellular] + taurine [extracellular] -> chloride [cytosol] + 2 Na+ [cytosol] + taurine [cytosol]
   Genes: SLC6A6
   Evidence: PMID 12719981

218. HMR_4986
   taurine [cytosol] <-> taurine [peroxisome]
   Genes: SLC6A6

219. HMR_5452
   Na+ [cytosol] + taurine [cytosol] <-> Na+ [peroxisome] + taurine [peroxisome]
   Genes: SLC6A6

220. HMR_5455
   chloride [extracellular] + glycine [extracellular] + 2 Na+ [extracellular] -> chloride [cytosol] + glycine [cytosol] + 2 Na+ [cytosol]
   Genes: SLC6A9
   Evidence: PMID 12719981

221. HMR_5458
   alanine [cytosol] + glycine [extracellular] <-> alanine [extracellular] + glycine [cytosol]
   Genes: SLC7A5 or SLC3A2
   Evidence: PMID 14770309, 14770310

222. HMR_5077
   alanine [extracellular] -> alanine [cytosol]
   Genes: SLC7A5 or SLC36A1 or SLC7A1 or SLC43A1 or SLC7A7 or SLC43A2
   Evidence: PMID 12930836, 16288981, 911815, 10049700, 10574970, 11389679, 11557028, 11564694, 12824232, 14574404

223. HMR_5473
   alanine [cytosol] + glutamine [extracellular] <-> alanine [extracellular] + glutamine [cytosol]
   Genes: SLC7A5 or SLC3A2
   Evidence: PMID 14770309, 14770310

224. HMR_5305
   alanine [extracellular] + Na+ [extracellular] -> alanine [cytosol] + Na+ [cytosol]
   Genes: SLC1A5 or SLC38A1 or SLC1A4 or SLC38A2 or SLC7A1
   Evidence: PMID 12845534, 10823827, 11452978, 15632147

225. HMR_5474
   alanine [cytosol] + serine [extracellular] <-> alanine [extracellular] + serine [cytosol]
   Genes: SLC7A5
   Evidence: PMID 14770309, 14770310

226. HMR_5307
   alanine [extracellular] + H+ [cytosol] + 2 Na+ [extracellular] -> alanine [cytosol] + H+ [extracellular] + 2 Na+ [cytosol]
   Genes: SLC38A5

227. HMR_5475
   alanine [cytosol] + methionine [extracellular] <-> alanine [extracellular] + methionine [cytosol]
   Genes: SLC7A5
   Evidence: PMID 14770309, 14770310

228. HMR_5476
   alanine [cytosol] + tryptophan [extracellular] <-> alanine [extracellular] + tryptophan [cytosol]
   Genes: SLC7A5
   Evidence: PMID 14770309, 14770310

229. HMR_5477
   alanine [cytosol] + phenylalanine [extracellular] <-> alanine [extracellular] + phenylalanine [cytosol]
   Genes: SLC7A5
   Evidence: PMID 14770309, 14770310

230. HMR_5478
   alanine [cytosol] + tyrosine [extracellular] <-> alanine [extracellular] + tyrosine [cytosol]
   Genes: SLC7A5
   Evidence: PMID 14770309, 14770310

231. HMR_5479
   alanine [cytosol] + cysteine [extracellular] <-> alanine [extracellular] + cysteine [cytosol]
   Genes: SLC7A5
   Evidence: PMID 14770309, 14770310

232. HMR_5480
   alanine [cytosol] + leucine [extracellular] <-> alanine [extracellular] + leucine [cytosol]
   Genes: SLC7A5
   Evidence: PMID 14770309, 14770310

233. HMR_5481
   alanine [cytosol] + proline [extracellular] <-> alanine [extracellular] + proline [cytosol]
   Genes: SLC7A5
   Evidence: PMID 14770309, 14770310

234. HMR_5482
   alanine [cytosol] + asparagine [extracellular] <-> alanine [extracellular] + asparagine [cytosol]
   Genes: SLC7A5
   Evidence: PMID 14770309, 14770310

235. HMR_5483
   alanine [cytosol] + valine [extracellular] <-> alanine [extracellular] + valine [cytosol]
   Genes: SLC7A5
   Evidence: PMID 14770309, 14770310

236. HMR_5484
   alanine [cytosol] + threonine [extracellular] <-> alanine [extracellular] + threonine [cytosol]
   Genes: SLC7A5
   Evidence: PMID 14770309, 14770310

237. HMR_5485
   alanine [cytosol] + homoserine [extracellular] <-> alanine [extracellular] + homoserine [cytosol]
   Genes: SLC7A5
   Evidence: PMID 14770309, 14770310

238. HMR_5486
   alanine [cytosol] + isoleucine [extracellular] <-> alanine [extracellular] + isoleucine [cytosol]
   Genes: SLC7A5
   Evidence: PMID 14770309, 14770310

239. HMR_5602
   alanine [extracellular] + glycine [cytosol] + Na+ [extracellular] -> alanine [cytosol] + glycine [extracellular] + Na+ [cytosol]
   Genes: SLC7A6 or SLC7A5
   Evidence: PMID 14770309, 14770310

240. HMR_5587
   alanine [cytosol] + glycine [extracellular] + Na+ [extracellular] -> alanine [extracellular] + glycine [cytosol] + Na+ [cytosol]
   Genes: SLC7A6 or SLC7A5
   Evidence: PMID 14770309, 14770310

241. HMR_5603
   alanine [extracellular] + glutamine [cytosol] + Na+ [extracellular] -> alanine [cytosol] + glutamine [extracellular] + Na+ [cytosol]
   Genes: SLC7A6 or SLC1A5
   Evidence: PMID 14770309, 14770310

242. HMR_5618
   alanine [cytosol] + glutamine [extracellular] + Na+ [extracellular] -> alanine [extracellular] + glutamine [cytosol] + Na+ [cytosol]
   Genes: SLC7A6 or SLC1A5
   Evidence: PMID 14770309, 14770310

243. HMR_5604
   alanine [extracellular] + Na+ [extracellular] + serine [cytosol] -> alanine [cytosol] + Na+ [cytosol] + serine [extracellular]
   Genes: SLC7A6 or SLC1A5 or SLC1A4
   Evidence: PMID 14770309, 14770310

244. HMR_5633
   alanine [cytosol] + Na+ [extracellular] + serine [extracellular] -> alanine [extracellular] + Na+ [cytosol] + serine [cytosol]
   Genes: SLC7A6 or SLC1A5 or SLC1A4
   Evidence: PMID 14770309, 14770310

245. HMR_5605
   alanine [extracellular] + methionine [cytosol] + Na+ [extracellular] -> alanine [cytosol] + methionine [extracellular] + Na+ [cytosol]
   Genes: SLC7A6 or SLC7A5
   Evidence: PMID 14770309, 14770310

246. HMR_5648
   alanine [cytosol] + methionine [extracellular] + Na+ [extracellular] -> alanine [extracellular] + methionine [cytosol] + Na+ [cytosol]
   Genes: SLC7A6 or SLC7A5
   Evidence: PMID 14770309, 14770310

247. HMR_5606
   alanine [extracellular] + Na+ [extracellular] + tryptophan [cytosol] -> alanine [cytosol] + Na+ [cytosol] + tryptophan [extracellular]
   Genes: SLC7A6 or SLC7A5
   Evidence: PMID 14770309, 14770310

248. HMR_5663
   alanine [cytosol] + Na+ [extracellular] + tryptophan [extracellular] -> alanine [extracellular] + Na+ [cytosol] + tryptophan [cytosol]
   Genes: SLC7A6 or SLC7A5
   Evidence: PMID 14770309, 14770310

249. HMR_5607
   alanine [extracellular] + Na+ [extracellular] + phenylalanine [cytosol] -> alanine [cytosol] + Na+ [cytosol] + phenylalanine [extracellular]
   Genes: SLC7A6 or SLC7A5
   Evidence: PMID 14770309, 14770310

250. HMR_5678
   alanine [cytosol] + Na+ [extracellular] + phenylalanine [extracellular] -> alanine [extracellular] + Na+ [cytosol] + phenylalanine [cytosol]
   Genes: SLC7A6
   Evidence: PMID 14770309, 14770310

251. HMR_5608
   alanine [extracellular] + Na+ [extracellular] + tyrosine [cytosol] -> alanine [cytosol] + Na+ [cytosol] + tyrosine [extracellular]
   Genes: SLC7A6 or SLC7A5
   Evidence: PMID 14770309, 14770310

252. HMR_5693
   alanine [cytosol] + Na+ [extracellular] + tyrosine [extracellular] -> alanine [extracellular] + Na+ [cytosol] + tyrosine [cytosol]
   Genes: SLC7A6
   Evidence: PMID 14770309, 14770310

253. HMR_5609
   alanine [extracellular] + cysteine [cytosol] + Na+ [extracellular] -> alanine [cytosol] + cysteine [extracellular] + Na+ [cytosol]
   Genes: SLC7A6 or SLC1A5 or SLC1A4
   Evidence: PMID 14770309, 14770310

254. HMR_5708
   alanine [cytosol] + cysteine [extracellular] + Na+ [extracellular] -> alanine [extracellular] + cysteine [cytosol] + Na+ [cytosol]
   Genes: SLC7A6 or SLC1A5 or SLC1A4
   Evidence: PMID 14770309, 14770310

255. HMR_5610
   alanine [extracellular] + leucine [cytosol] + Na+ [extracellular] -> alanine [cytosol] + leucine [extracellular] + Na+ [cytosol]
   Genes: SLC7A6 or SLC7A5
   Evidence: PMID 14770309, 14770310

256. HMR_5723
   alanine [cytosol] + leucine [extracellular] + Na+ [extracellular] -> alanine [extracellular] + leucine [cytosol] + Na+ [cytosol]
   Genes: SLC7A6
   Evidence: PMID 14770309, 14770310

257. HMR_5611
   alanine [extracellular] + Na+ [extracellular] + proline [cytosol] -> alanine [cytosol] + Na+ [cytosol] + proline [extracellular]
   Genes: SLC7A6 or SLC7A5
   Evidence: PMID 14770309, 14770310

258. HMR_5738
   alanine [cytosol] + Na+ [extracellular] + proline [extracellular] -> alanine [extracellular] + Na+ [cytosol] + proline [cytosol]
   Genes: SLC7A6
   Evidence: PMID 14770309, 14770310

259. HMR_5612
   alanine [extracellular] + asparagine [cytosol] + Na+ [extracellular] -> alanine [cytosol] + asparagine [extracellular] + Na+ [cytosol]
   Genes: SLC7A6 or SLC1A5
   Evidence: PMID 14770309, 14770310

260. HMR_5753
   alanine [cytosol] + asparagine [extracellular] + Na+ [extracellular] -> alanine [extracellular] + asparagine [cytosol] + Na+ [cytosol]
   Genes: SLC7A6 or SLC1A5
   Evidence: PMID 14770309, 14770310

261. HMR_5613
   alanine [extracellular] + Na+ [extracellular] + valine [cytosol] -> alanine [cytosol] + Na+ [cytosol] + valine [extracellular]
   Genes: SLC7A6 or SLC7A5
   Evidence: PMID 14770309, 14770310

262. HMR_5768
   alanine [cytosol] + Na+ [extracellular] + valine [extracellular] -> alanine [extracellular] + Na+ [cytosol] + valine [cytosol]
   Genes: SLC7A6
   Evidence: PMID 14770309, 14770310

263. HMR_5614
   alanine [extracellular] + Na+ [extracellular] + threonine [cytosol] -> alanine [cytosol] + Na+ [cytosol] + threonine [extracellular]
   Genes: SLC7A6 or SLC1A5 or SLC1A4
   Evidence: PMID 14770309, 14770310

264. HMR_5783
   alanine [cytosol] + Na+ [extracellular] + threonine [extracellular] -> alanine [extracellular] + Na+ [cytosol] + threonine [cytosol]
   Genes: SLC7A6 or SLC1A5 or SLC1A4
   Evidence: PMID 14770309, 14770310

265. HMR_5615
   alanine [extracellular] + homoserine [cytosol] + Na+ [extracellular] -> alanine [cytosol] + homoserine [extracellular] + Na+ [cytosol]
   Genes: SLC7A6 or SLC7A5
   Evidence: PMID 14770309, 14770310

266. HMR_5798
   alanine [cytosol] + homoserine [extracellular] + Na+ [extracellular] -> alanine [extracellular] + homoserine [cytosol] + Na+ [cytosol]
   Genes: SLC7A6
   Evidence: PMID 14770309, 14770310

267. HMR_5616
   alanine [extracellular] + isoleucine [cytosol] + Na+ [extracellular] -> alanine [cytosol] + isoleucine [extracellular] + Na+ [cytosol]
   Genes: SLC7A6 or SLC7A5
   Evidence: PMID 14770309, 14770310

268. HMR_5813
   alanine [cytosol] + isoleucine [extracellular] + Na+ [extracellular] -> alanine [extracellular] + isoleucine [cytosol] + Na+ [cytosol]
   Genes: SLC7A6
   Evidence: PMID 14770309, 14770310

269. HMR_5832
   alanine [extracellular] + lysine [cytosol] + Na+ [extracellular] -> alanine [cytosol] + lysine [extracellular] + Na+ [cytosol]
   Genes: SLC7A6
   Evidence: PMID 14770309, 14770310

270. HMR_5113
   alanine [cytosol] -> alanine [mitochondria]
   Genes: SFXN1
   Evidence: PMID 30442778

271. L-Alanine Reversible Transport via Proton Symport, Lysosomal
   alanine [lysosome] + H+ [lysosome] <-> alanine [cytosol] + H+ [cytosol]
   Genes: SLC36A1
   Evidence: PMID 11390972, 11959859

272. Hydrolysis of Alanylalanine
   H2O + D-Alanyl-D-Alanine <-> 2 alanine  (cytosol)
   Genes: CNDP2
   Evidence: PMID 6993048, 4919261, 20178671, 12473676

273. HMR_5071
   lysine [extracellular] -> lysine [cytosol]
   Genes: SLC7A1
   Evidence: PMID 17466261, 7718542, 10049700, 10072483, 10391915, 10574970, 11004451, 11311135, 11389679, 11557028, 11564694, 11742812, 11827462, 12117417, 12824232, 14574404, 14770310, 7690540, 9751058, 9759917, 12883891, 16288981, 1904693, 4424190, 6432599, 9868191, 15465786, 16082501

274. HMR_5578
   arginine [cytosol] + lysine [extracellular] <-> arginine [extracellular] + lysine [cytosol]
   Genes: SLC7A6 or SLC7A5 or SLC3A2
   Evidence: PMID 14770309, 14770310

275. HMR_5068
   arginine [extracellular] -> arginine [cytosol]
   Genes: SLC7A1
   Evidence: PMID 17466261, 7718542, 10049700, 10072483, 10391915, 10574970, 11004451, 11311135, 11389679, 11557028, 11564694, 11742812, 11827462, 12117417, 12824232, 14574404, 14770310, 7690540, 9751058, 9759917, 12883891, 16288981, 1904693, 4424190, 6432599, 9868191, 15465786, 16082501

276. HMR_5582
   arginine [cytosol] + ornithine [extracellular] <-> arginine [extracellular] + ornithine [cytosol]
   Genes: SLC7A6 or SLC7A5
   Evidence: PMID 14770309, 14770310

277. HMR_5583
   arginine [cytosol] + histidine [extracellular] <-> arginine [extracellular] + histidine [cytosol]
   Genes: SLC7A6 or SLC7A5
   Evidence: PMID 14770309, 14770310

278. HMR_5584
   arginine [cytosol] + citrulline [extracellular] <-> arginine [extracellular] + citrulline [cytosol]
   Genes: SLC7A6 or SLC7A5
   Evidence: PMID 14770309, 14770310

279. HMR_9592
   arginine [extracellular] + chloride [extracellular] + 2 Na+ [extracellular] -> arginine [cytosol] + chloride [cytosol] + 2 Na+ [cytosol]
   Genes: SLC6A9

280. HMR_5828
   arginine [cytosol] + glycine [extracellular] + Na+ [extracellular] -> arginine [extracellular] + glycine [cytosol] + Na+ [cytosol]
   Genes: SLC7A6
   Evidence: PMID 14770309, 14770310

281. Putrescine Export via Putrescine/Arginine Exchanger, EC 3.6.3.44
   arginine [extracellular] + putrescine [cytosol] -> arginine [cytosol] + putrescine [extracellular]
   Genes: SLC7A7 and SLC3A2

282. HMR_5833
   alanine [extracellular] + arginine [cytosol] + Na+ [extracellular] -> alanine [cytosol] + arginine [extracellular] + Na+ [cytosol]
   Genes: SLC7A6
   Evidence: PMID 14770309, 14770310

283. Transport by Y+Lat-2 into Extracellular Space
   arginine [extracellular] + N1-acetylspermidine [cytosol] -> arginine [cytosol] + N1-acetylspermidine [extracellular]
   Genes: SLC7A6 and SLC3A2
   Evidence: PMID 18660501

284. HMR_5838
   arginine [cytosol] + glutamine [extracellular] + Na+ [extracellular] -> arginine [extracellular] + glutamine [cytosol] + Na+ [cytosol]
   Genes: SLC7A6
   Evidence: PMID 14770309, 14770310

285. HMR_5078
   glutamine [cytosol] <-> glutamine [extracellular]
   Genes: SLC7A5 or SLC36A1 or SLC7A1 or SLC43A1 or SLC7A7 or SLC43A2
   Evidence: PMID 12930836, 16288981, 911815, 10049700, 10574970, 11389679, 11557028, 11564694, 12824232, 14574404

286. HMR_5308
   glutamine [extracellular] + Na+ [extracellular] -> glutamine [cytosol] + Na+ [cytosol]
   Genes: SLC1A5 or SLC38A1 or SLC38A2
   Evidence: PMID 12845534, 10823827, 11452978, 15632147

287. HMR_5459
   glutamine [cytosol] + glycine [extracellular] <-> glutamine [extracellular] + glycine [cytosol]
   Genes: SLC7A5
   Evidence: PMID 14770309, 14770310

288. HMR_5310
   glutamine [extracellular] + H+ [cytosol] + 2 Na+ [extracellular] -> glutamine [cytosol] + H+ [extracellular] + 2 Na+ [cytosol]
   Genes: SLC38A5

289. HMR_5487
   glutamine [cytosol] + serine [extracellular] <-> glutamine [extracellular] + serine [cytosol]
   Genes: SLC7A5 or SLC3A2
   Evidence: PMID 14770309, 14770310

290. HMR_5488
   glutamine [cytosol] + methionine [extracellular] <-> glutamine [extracellular] + methionine [cytosol]
   Genes: SLC7A5
   Evidence: PMID 14770309, 14770310

291. HMR_5489
   glutamine [cytosol] + tryptophan [extracellular] <-> glutamine [extracellular] + tryptophan [cytosol]
   Genes: SLC7A5
   Evidence: PMID 14770309, 14770310

292. HMR_5490
   glutamine [cytosol] + phenylalanine [extracellular] <-> glutamine [extracellular] + phenylalanine [cytosol]
   Genes: SLC7A5
   Evidence: PMID 14770309, 14770310

293. HMR_5491
   glutamine [cytosol] + tyrosine [extracellular] <-> glutamine [extracellular] + tyrosine [cytosol]
   Genes: SLC7A5
   Evidence: PMID 14770309, 14770310

294. HMR_5492
   cysteine [cytosol] + glutamine [extracellular] <-> cysteine [extracellular] + glutamine [cytosol]
   Genes: SLC7A5 and SLC3A2
   Evidence: PMID 14770309, 14770310

295. HMR_5084
   cysteine [extracellular] -> cysteine [cytosol]
   Genes: SLC7A5 or SLC36A1 or SLC7A1 or SLC43A1 or SLC7A7 or SLC43A2
   Evidence: PMID 12930836, 16288981, 911815, 10049700, 10574970, 11389679, 11557028, 11564694, 12824232, 14574404

296. HMR_5465
   cysteine [cytosol] + glycine [extracellular] <-> cysteine [extracellular] + glycine [cytosol]
   Genes: SLC7A5
   Evidence: PMID 14770309, 14770310

297. HMR_5504
   cysteine [cytosol] + serine [extracellular] <-> cysteine [extracellular] + serine [cytosol]
   Genes: SLC7A5
   Evidence: PMID 14770309, 14770310

298. HMR_5515
   cysteine [cytosol] + methionine [extracellular] <-> cysteine [extracellular] + methionine [cytosol]
   Genes: SLC7A5
   Evidence: PMID 14770309, 14770310

299. HMR_5525
   cysteine [cytosol] + tryptophan [extracellular] <-> cysteine [extracellular] + tryptophan [cytosol]
   Genes: SLC7A5
   Evidence: PMID 14770309, 14770310

300. HMR_5534
   cysteine [cytosol] + phenylalanine [extracellular] <-> cysteine [extracellular] + phenylalanine [cytosol]
   Genes: SLC7A5 or ABCA1
   Evidence: PMID 14770309, 14770310

301. HMR_5542
   cysteine [cytosol] + tyrosine [extracellular] <-> cysteine [extracellular] + tyrosine [cytosol]
   Genes: SLC7A5
   Evidence: PMID 14770309, 14770310

302. HMR_5551
   cysteine [cytosol] + proline [extracellular] <-> cysteine [extracellular] + proline [cytosol]
   Genes: SLC7A5
   Evidence: PMID 14770309, 14770310

303. HMR_5552
   asparagine [cytosol] + cysteine [extracellular] <-> asparagine [extracellular] + cysteine [cytosol]
   Genes: SLC7A5
   Evidence: PMID 14770309, 14770310

304. HMR_5088
   asparagine [extracellular] -> asparagine [cytosol]
   Genes: SLC7A5 or SLC36A1 or SLC7A1 or SLC43A1 or SLC7A7 or SLC43A2
   Evidence: PMID 12930836, 16288981, 911815, 10049700, 10574970, 11389679, 11557028, 11564694, 12824232, 14574404

305. HMR_5468
   asparagine [cytosol] + glycine [extracellular] <-> asparagine [extracellular] + glycine [cytosol]
   Genes: SLC7A5
   Evidence: PMID 14770309, 14770310

306. HMR_5311
   asparagine [extracellular] + Na+ [extracellular] -> asparagine [cytosol] + Na+ [cytosol]
   Genes: SLC38A1 or SLC38A2
   Evidence: PMID 12845534, 10823827, 11452978, 15632147

307. HMR_5495
   asparagine [cytosol] + glutamine [extracellular] <-> asparagine [extracellular] + glutamine [cytosol]
   Genes: SLC7A5
   Evidence: PMID 14770309, 14770310

308. HMR_5313
   asparagine [extracellular] + H+ [cytosol] + 2 Na+ [extracellular] -> asparagine [cytosol] + H+ [extracellular] + 2 Na+ [cytosol]
   Genes: SLC38A5

309. HMR_5507
   asparagine [cytosol] + serine [extracellular] <-> asparagine [extracellular] + serine [cytosol]
   Genes: SLC7A5
   Evidence: PMID 14770309, 14770310

310. HMR_5518
   asparagine [cytosol] + methionine [extracellular] <-> asparagine [extracellular] + methionine [cytosol]
   Genes: SLC7A5
   Evidence: PMID 14770309, 14770310

311. HMR_5528
   asparagine [cytosol] + tryptophan [extracellular] <-> asparagine [extracellular] + tryptophan [cytosol]
   Genes: SLC7A5 or ABCA1
   Evidence: PMID 14770309, 14770310

312. HMR_5537
   asparagine [cytosol] + phenylalanine [extracellular] <-> asparagine [extracellular] + phenylalanine [cytosol]
   Genes: SLC7A5 or ABCA1
   Evidence: PMID 14770309, 14770310

313. HMR_5545
   asparagine [cytosol] + tyrosine [extracellular] <-> asparagine [extracellular] + tyrosine [cytosol]
   Genes: SLC7A5
   Evidence: PMID 14770309, 14770310

314. HMR_5558
   asparagine [cytosol] + leucine [extracellular] <-> asparagine [extracellular] + leucine [cytosol]
   Genes: SLC7A5
   Evidence: PMID 14770309, 14770310

315. HMR_5563
   asparagine [cytosol] + proline [extracellular] <-> asparagine [extracellular] + proline [cytosol]
   Genes: SLC7A5
   Evidence: PMID 14770309, 14770310

316. HMR_5568
   asparagine [cytosol] + valine [extracellular] <-> asparagine [extracellular] + valine [cytosol]
   Genes: SLC7A5
   Evidence: PMID 14770309, 14770310

317. HMR_5569
   asparagine [cytosol] + threonine [extracellular] <-> asparagine [extracellular] + threonine [cytosol]
   Genes: SLC7A5
   Evidence: PMID 14770309, 14770310

318. HMR_5570
   asparagine [cytosol] + homoserine [extracellular] <-> asparagine [extracellular] + homoserine [cytosol]
   Genes: SLC7A5
   Evidence: PMID 14770309, 14770310

319. HMR_5571
   asparagine [cytosol] + isoleucine [extracellular] <-> asparagine [extracellular] + isoleucine [cytosol]
   Genes: SLC7A5
   Evidence: PMID 14770309, 14770310

320. HMR_5752
   asparagine [extracellular] + glycine [cytosol] + Na+ [extracellular] -> asparagine [cytosol] + glycine [extracellular] + Na+ [cytosol]
   Genes: SLC7A6
   Evidence: PMID 14770309, 14770310

321. HMR_5597
   asparagine [cytosol] + glycine [extracellular] + Na+ [extracellular] -> asparagine [extracellular] + glycine [cytosol] + Na+ [cytosol]
   Genes: SLC7A6 or SLC7A5
   Evidence: PMID 14770309, 14770310

322. HMR_5754
   asparagine [extracellular] + glutamine [cytosol] + Na+ [extracellular] -> asparagine [cytosol] + glutamine [extracellular] + Na+ [cytosol]
   Genes: SLC7A6 or SLC1A5
   Evidence: PMID 14770309, 14770310

323. HMR_5627
   asparagine [cytosol] + glutamine [extracellular] + Na+ [extracellular] -> asparagine [extracellular] + glutamine [cytosol] + Na+ [cytosol]
   Genes: SLC7A6 or SLC1A5
   Evidence: PMID 14770309, 14770310

324. HMR_5755
   asparagine [extracellular] + Na+ [extracellular] + serine [cytosol] -> asparagine [cytosol] + Na+ [cytosol] + serine [extracellular]
   Genes: SLC7A6 or SLC1A5
   Evidence: PMID 14770309, 14770310

325. HMR_5642
   asparagine [cytosol] + Na+ [extracellular] + serine [extracellular] -> asparagine [extracellular] + Na+ [cytosol] + serine [cytosol]
   Genes: SLC7A6 or SLC1A5
   Evidence: PMID 14770309, 14770310

326. HMR_5756
   asparagine [extracellular] + methionine [cytosol] + Na+ [extracellular] -> asparagine [cytosol] + methionine [extracellular] + Na+ [cytosol]
   Genes: SLC7A6
   Evidence: PMID 14770309, 14770310

327. HMR_5657
   asparagine [cytosol] + methionine [extracellular] + Na+ [extracellular] -> asparagine [extracellular] + methionine [cytosol] + Na+ [cytosol]
   Genes: SLC7A6 or SLC7A5
   Evidence: PMID 14770309, 14770310

328. HMR_5757
   asparagine [extracellular] + Na+ [extracellular] + tryptophan [cytosol] -> asparagine [cytosol] + Na+ [cytosol] + tryptophan [extracellular]
   Genes: SLC7A6
   Evidence: PMID 14770309, 14770310

329. HMR_5672
   asparagine [cytosol] + Na+ [extracellular] + tryptophan [extracellular] -> asparagine [extracellular] + Na+ [cytosol] + tryptophan [cytosol]
   Genes: SLC7A6 or SLC7A5
   Evidence: PMID 14770309, 14770310

330. HMR_5758
   asparagine [extracellular] + Na+ [extracellular] + phenylalanine [cytosol] -> asparagine [cytosol] + Na+ [cytosol] + phenylalanine [extracellular]
   Genes: SLC7A6
   Evidence: PMID 14770309, 14770310

331. HMR_5687
   asparagine [cytosol] + Na+ [extracellular] + phenylalanine [extracellular] -> asparagine [extracellular] + Na+ [cytosol] + phenylalanine [cytosol]
   Genes: SLC7A6
   Evidence: PMID 14770309, 14770310

332. HMR_5759
   asparagine [extracellular] + Na+ [extracellular] + tyrosine [cytosol] -> asparagine [cytosol] + Na+ [cytosol] + tyrosine [extracellular]
   Genes: SLC7A6
   Evidence: PMID 14770309, 14770310

333. HMR_5702
   asparagine [cytosol] + Na+ [extracellular] + tyrosine [extracellular] -> asparagine [extracellular] + Na+ [cytosol] + tyrosine [cytosol]
   Genes: SLC7A6
   Evidence: PMID 14770309, 14770310

334. HMR_5760
   asparagine [extracellular] + cysteine [cytosol] + Na+ [extracellular] -> asparagine [cytosol] + cysteine [extracellular] + Na+ [cytosol]
   Genes: SLC7A6 or SLC1A5
   Evidence: PMID 14770309, 14770310

335. HMR_5717
   asparagine [cytosol] + cysteine [extracellular] + Na+ [extracellular] -> asparagine [extracellular] + cysteine [cytosol] + Na+ [cytosol]
   Genes: SLC7A6 or SLC1A5 or SLC1A4
   Evidence: PMID 14770309, 14770310

336. HMR_5761
   asparagine [extracellular] + leucine [cytosol] + Na+ [extracellular] -> asparagine [cytosol] + leucine [extracellular] + Na+ [cytosol]
   Genes: SLC7A6
   Evidence: PMID 14770309, 14770310

337. HMR_5732
   asparagine [cytosol] + leucine [extracellular] + Na+ [extracellular] -> asparagine [extracellular] + leucine [cytosol] + Na+ [cytosol]
   Genes: SLC7A6
   Evidence: PMID 14770309, 14770310

338. HMR_5762
   asparagine [extracellular] + Na+ [extracellular] + proline [cytosol] -> asparagine [cytosol] + Na+ [cytosol] + proline [extracellular]
   Genes: SLC7A6
   Evidence: PMID 14770309, 14770310

339. HMR_5747
   asparagine [cytosol] + Na+ [extracellular] + proline [extracellular] -> asparagine [extracellular] + Na+ [cytosol] + proline [cytosol]
   Genes: SLC7A6
   Evidence: PMID 14770309, 14770310

340. HMR_5763
   asparagine [extracellular] + Na+ [extracellular] + valine [cytosol] -> asparagine [cytosol] + Na+ [cytosol] + valine [extracellular]
   Genes: SLC7A6
   Evidence: PMID 14770309, 14770310

341. HMR_5778
   asparagine [cytosol] + Na+ [extracellular] + valine [extracellular] -> asparagine [extracellular] + Na+ [cytosol] + valine [cytosol]
   Genes: SLC7A6
   Evidence: PMID 14770309, 14770310

342. HMR_5764
   asparagine [extracellular] + Na+ [extracellular] + threonine [cytosol] -> asparagine [cytosol] + Na+ [cytosol] + threonine [extracellular]
   Genes: SLC7A6 or SLC1A5
   Evidence: PMID 14770309, 14770310

343. HMR_5793
   asparagine [cytosol] + Na+ [extracellular] + threonine [extracellular] -> asparagine [extracellular] + Na+ [cytosol] + threonine [cytosol]
   Genes: SLC7A6 or SLC1A5
   Evidence: PMID 14770309, 14770310

344. HMR_5765
   asparagine [extracellular] + homoserine [cytosol] + Na+ [extracellular] -> asparagine [cytosol] + homoserine [extracellular] + Na+ [cytosol]
   Genes: SLC7A6
   Evidence: PMID 14770309, 14770310

345. HMR_5808
   asparagine [cytosol] + homoserine [extracellular] + Na+ [extracellular] -> asparagine [extracellular] + homoserine [cytosol] + Na+ [cytosol]
   Genes: SLC7A6
   Evidence: PMID 14770309, 14770310

346. HMR_5766
   asparagine [extracellular] + isoleucine [cytosol] + Na+ [extracellular] -> asparagine [cytosol] + isoleucine [extracellular] + Na+ [cytosol]
   Genes: SLC7A6
   Evidence: PMID 14770309, 14770310

347. HMR_5823
   asparagine [cytosol] + isoleucine [extracellular] + Na+ [extracellular] -> asparagine [extracellular] + isoleucine [cytosol] + Na+ [cytosol]
   Genes: SLC7A6
   Evidence: PMID 14770309, 14770310

348. HMR_5882
   asparagine [extracellular] + lysine [cytosol] + Na+ [extracellular] -> asparagine [cytosol] + lysine [extracellular] + Na+ [cytosol]
   Genes: SLC7A6
   Evidence: PMID 14770309, 14770310

349. HMR_5579
   lysine [cytosol] + ornithine [extracellular] <-> lysine [extracellular] + ornithine [cytosol]
   Genes: SLC7A6 or SLC7A5
   Evidence: PMID 14770309, 14770310

350. HMR_5580
   histidine [cytosol] + lysine [extracellular] <-> histidine [extracellular] + lysine [cytosol]
   Genes: SLC7A6 or SLC7A5
   Evidence: PMID 14770309, 14770310

351. HMR_5070
   histidine [cytosol] <-> histidine [extracellular]
   Genes: SLC7A5 or SLC36A1 or SLC7A1 or SLC43A1 or SLC7A7 or SLC43A2
   Evidence: PMID 14770310, 11004451, 15465786, 16082501, 17466261, 7718542, 10049700, 10072483, 10391915, 10574970, 11311135, 11389679, 11557028, 11564694, 11742812, 11827462, 12117417, 12824232, 14574404, 7690540, 9751058, 9759917, 12883891, 16288981, 1904693, 4424190, 6432599, 9868191

352. HMR_5333
   histidine [extracellular] + Na+ [extracellular] -> histidine [cytosol] + Na+ [cytosol]
   Genes: SLC38A2
   Evidence: PMID 10823827, 12845534

353. HMR_5585
   histidine [cytosol] + ornithine [extracellular] <-> histidine [extracellular] + ornithine [cytosol]
   Genes: SLC7A6 or SLC7A5
   Evidence: PMID 14770309, 14770310

354. HMR_5586
   citrulline [cytosol] + histidine [extracellular] <-> citrulline [extracellular] + histidine [cytosol]
   Genes: SLC7A6 or SLC7A5
   Evidence: PMID 14770309, 14770310

355. HMR_5581
   citrulline [cytosol] + lysine [extracellular] <-> citrulline [extracellular] + lysine [cytosol]
   Genes: SLC7A6 or SLC7A5
   Evidence: PMID 14770309, 14770310

356. HMR_5827
   glycine [extracellular] + lysine [cytosol] + Na+ [extracellular] -> glycine [cytosol] + lysine [extracellular] + Na+ [cytosol]
   Genes: SLC7A6
   Evidence: PMID 14770309, 14770310

357. HMR_5460
   glycine [cytosol] + serine [extracellular] <-> glycine [extracellular] + serine [cytosol]
   Genes: SLC7A5 or SLC3A2
   Evidence: PMID 14770309, 14770310

358. HMR_5076
   glycine [extracellular] -> glycine [cytosol]
   Genes: SLC7A5 or SLC36A1 or SLC7A1 or SLC43A1 or SLC7A7 or SLC43A2
   Evidence: PMID 12930836, 16288981, 911815, 10049700, 10574970, 11389679, 11557028, 11564694, 12824232, 14574404

359. HMR_5461
   glycine [cytosol] + methionine [extracellular] <-> glycine [extracellular] + methionine [cytosol]
   Genes: SLC7A5
   Evidence: PMID 14770309, 14770310

360. HMR_5320
   glycine [extracellular] + Na+ [extracellular] -> glycine [cytosol] + Na+ [cytosol]
   Genes: SLC38A1 or SLC38A2
   Evidence: PMID 12845534, 10823827, 11452978, 15632147

361. HMR_5462
   glycine [cytosol] + tryptophan [extracellular] <-> glycine [extracellular] + tryptophan [cytosol]
   Genes: SLC7A5
   Evidence: PMID 14770309, 14770310

362. HMR_5463
   glycine [cytosol] + phenylalanine [extracellular] <-> glycine [extracellular] + phenylalanine [cytosol]
   Genes: SLC7A5
   Evidence: PMID 14770309, 14770310

363. HMR_5464
   glycine [cytosol] + tyrosine [extracellular] <-> glycine [extracellular] + tyrosine [cytosol]
   Genes: SLC7A5
   Evidence: PMID 14770309, 14770310

364. HMR_5466
   glycine [cytosol] + leucine [extracellular] <-> glycine [extracellular] + leucine [cytosol]
   Genes: SLC7A5
   Evidence: PMID 14770309, 14770310

365. HMR_5467
   glycine [cytosol] + proline [extracellular] <-> glycine [extracellular] + proline [cytosol]
   Genes: SLC7A5
   Evidence: PMID 14770309, 14770310

366. HMR_5469
   glycine [cytosol] + valine [extracellular] <-> glycine [extracellular] + valine [cytosol]
   Genes: SLC7A5
   Evidence: PMID 14770309, 14770310

367. HMR_5470
   glycine [cytosol] + threonine [extracellular] <-> glycine [extracellular] + threonine [cytosol]
   Genes: SLC7A5 or SLC3A2
   Evidence: PMID 14770309, 14770310

368. HMR_5471
   glycine [cytosol] + homoserine [extracellular] <-> glycine [extracellular] + homoserine [cytosol]
   Genes: SLC7A5
   Evidence: PMID 14770309, 14770310

369. HMR_5472
   glycine [cytosol] + isoleucine [extracellular] <-> glycine [extracellular] + isoleucine [cytosol]
   Genes: SLC7A5
   Evidence: PMID 14770309, 14770310

370. HMR_5588
   glutamine [cytosol] + glycine [extracellular] + Na+ [extracellular] -> glutamine [extracellular] + glycine [cytosol] + Na+ [cytosol]
   Genes: SLC7A6 or SLC7A5
   Evidence: PMID 14770309, 14770310

371. HMR_5493
   glutamine [cytosol] + leucine [extracellular] <-> glutamine [extracellular] + leucine [cytosol]
   Genes: SLC7A5
   Evidence: PMID 14770309, 14770310

372. HMR_5494
   glutamine [cytosol] + proline [extracellular] <-> glutamine [extracellular] + proline [cytosol]
   Genes: SLC7A5
   Evidence: PMID 14770309, 14770310

373. HMR_5496
   glutamine [cytosol] + valine [extracellular] <-> glutamine [extracellular] + valine [cytosol]
   Genes: SLC7A5
   Evidence: PMID 14770309, 14770310

374. HMR_5497
   glutamine [cytosol] + threonine [extracellular] <-> glutamine [extracellular] + threonine [cytosol]
   Genes: SLC7A5 or SLC3A2
   Evidence: PMID 14770309, 14770310

375. HMR_5498
   glutamine [cytosol] + homoserine [extracellular] <-> glutamine [extracellular] + homoserine [cytosol]
   Genes: SLC7A5
   Evidence: PMID 14770309, 14770310

376. HMR_5499
   glutamine [cytosol] + isoleucine [extracellular] <-> glutamine [extracellular] + isoleucine [cytosol]
   Genes: SLC7A5
   Evidence: PMID 14770309, 14770310

377. HMR_5617
   glutamine [extracellular] + glycine [cytosol] + Na+ [extracellular] -> glutamine [cytosol] + glycine [extracellular] + Na+ [cytosol]
   Genes: SLC7A6 or SLC7A5
   Evidence: PMID 14770309, 14770310

378. HMR_5634
   glutamine [cytosol] + Na+ [extracellular] + serine [extracellular] -> glutamine [extracellular] + Na+ [cytosol] + serine [cytosol]
   Genes: SLC7A6 or SLC1A5
   Evidence: PMID 14770309, 14770310

379. HMR_5619
   glutamine [extracellular] + Na+ [extracellular] + serine [cytosol] -> glutamine [cytosol] + Na+ [cytosol] + serine [extracellular]
   Genes: SLC7A6 or SLC1A5
   Evidence: PMID 14770309, 14770310

380. HMR_5649
   glutamine [cytosol] + methionine [extracellular] + Na+ [extracellular] -> glutamine [extracellular] + methionine [cytosol] + Na+ [cytosol]
   Genes: SLC7A6 or SLC7A5
   Evidence: PMID 14770309, 14770310

381. HMR_5620
   glutamine [extracellular] + methionine [cytosol] + Na+ [extracellular] -> glutamine [cytosol] + methionine [extracellular] + Na+ [cytosol]
   Genes: SLC7A6 or SLC7A5
   Evidence: PMID 14770309, 14770310

382. HMR_5664
   glutamine [cytosol] + Na+ [extracellular] + tryptophan [extracellular] -> glutamine [extracellular] + Na+ [cytosol] + tryptophan [cytosol]
   Genes: SLC7A6 or SLC7A5
   Evidence: PMID 14770309, 14770310

383. HMR_5621
   glutamine [extracellular] + Na+ [extracellular] + tryptophan [cytosol] -> glutamine [cytosol] + Na+ [cytosol] + tryptophan [extracellular]
   Genes: SLC7A6 or SLC7A5
   Evidence: PMID 14770309, 14770310

384. HMR_5679
   glutamine [cytosol] + Na+ [extracellular] + phenylalanine [extracellular] -> glutamine [extracellular] + Na+ [cytosol] + phenylalanine [cytosol]
   Genes: SLC7A6
   Evidence: PMID 14770309, 14770310

385. HMR_5622
   glutamine [extracellular] + Na+ [extracellular] + phenylalanine [cytosol] -> glutamine [cytosol] + Na+ [cytosol] + phenylalanine [extracellular]
   Genes: SLC7A6 or SLC7A5
   Evidence: PMID 14770309, 14770310

386. HMR_5694
   glutamine [cytosol] + Na+ [extracellular] + tyrosine [extracellular] -> glutamine [extracellular] + Na+ [cytosol] + tyrosine [cytosol]
   Genes: SLC7A6
   Evidence: PMID 14770309, 14770310

Subsystem: Transport reactions